MEint6647 (celawson87/reverseEcology): Terpenoid backbone biosynthesis
Organism: an organism or community that the file does not name
7 reactions and 3 genes.
The model file names no subsystems; reactions are grouped by the subsystem or pathway that their identifiers have in BiGG, VMH, KEGG or MetaCyc, so a group may be only a fragment of its pathway.

reaction | equation | compartment | EC | gene rule | PMID
ATP: 4-(Cytidine 5'-diphospho)-2-C-methyl-D-erythritol | ATP + 4--cytidine5-diphospho-2-C-methyl-D-erythritol <=> ADP + 2-phospho-4--cytidine5-diphospho-2-C-methyl-D-erythritol | cytosol | 2.7.1.148 | MEint6647_CDS_1548 | -
isopentenyl-diphosphate:NAD(P)+ oxidoreductase | NADPH + H+ + 1-Hydroxy-2-methyl-2-butenyl 4-diphosphate => H2O + NADP + Isopentenyldiphosphate | cytosol | 1.17.1.2 | MEint6647_CDS_1374 | -
trans,trans-Farnesyl-diphosphate:isopentenyl-diphosphate | Isopentenyldiphosphate + Farnesyldiphosphate => PPi + Geranylgeranyl diphosphate | cytosol | 2.5.1.29 | MEint6647_CDS_1456 | -
Geranyl-diphosphate:isopentenyl-diphosphate geranyltrans-transferase | Isopentenyldiphosphate + Geranyldiphosphate => PPi + Farnesyldiphosphate | cytosol | 2.5.1.10 | MEint6647_CDS_1456 | -
dimethyallyl diphosphate:NADP+ oxidoreductase | NADPH + H+ + 1-Hydroxy-2-methyl-2-butenyl 4-diphosphate => H2O + NADP + DMAPP | cytosol | 1.17.1.2 | MEint6647_CDS_1374 | -
1-hydroxy-2-methyl-2-(E)-butenyl 4-diphosphate reductase (ipdp) | NADH + H+ + 1-Hydroxy-2-methyl-2-butenyl 4-diphosphate => H2O + NAD + Isopentenyldiphosphate | cytosol | 1.17.1.2 | MEint6647_CDS_1374 | -
1-hydroxy-2-methyl-2-(E)-butenyl 4-diphosphate reductase (dmpp) | NADH + H+ + 1-Hydroxy-2-methyl-2-butenyl 4-diphosphate => H2O + NAD + DMAPP | cytosol | 1.17.1.2 | MEint6647_CDS_1374 | -